iFC579_modified_cobra (zoey-rw/soil_microbe_GEMs): Exchange and demand reactions
Organism: an organism or community that the file does not name
41 reactions.

Boundary reactions, extracellular space, both ways: Mg-Mg; Na+-Na; Zn2+-Zn; Co2+-Co; Ca2+-Ca; H2O-H2O; Cu2+-Cu; Cd2+-Cd; CO2-CO2; Hg2+-Hg; Sulfate-O4S; K+-K; Ferrichrome-C27H45FeN9O12; Cl-Cl; Phosphate-HO4P; Nitrite-NO2; fe3-Fe; Fe2+-Fe; Pb-Pb; Mn2+-Mn.
Boundary reactions, extracellular space, closed by default: Urea-CH4N2O; THI-C12H17N4OS; Taurine-C2H7NO3S; butanesulfonate-C4H9O3S; methanesulfonate-CH3O3S; GLUM-C6H14NO5; MOPS-C7H14NO4S; Sulfoacetate-C2H2O5S; Isethionate-C2H5O4S; Spermidine-C7H22N3; ethanesulfonate-C2H5O3S; Putrescine-C4H14N2; L-Cysteate-C3H6NO5S; hexanesulfonate-C6H13O3S.
Boundary reactions, extracellular space, leaves the system: H+-H; Nitrate-NO3; Biomass.
Boundary reactions, NA, closed by default: Formate-CHO2.
Boundary reactions, extracellular space, enters the system: NH3-H4N; O2-O2.
Boundary reactions, cytosol, enters the system: NH3.